Generated from BioCyc Pathway/Genome Database (eriwitt/SBMLComp): PWY-7790, PWY-5686, PWY0-162
Organism: an organism or community that the file does not name
4 reactions and 5 genes.
The model file names no subsystems; reactions are grouped by the subsystem or pathway that their identifiers have in BiGG, VMH, KEGG or MetaCyc, so a group may be only a fragment of its pathway.

- L-aspartate + carbamoyl phosphate -> H+ + N-carbamoyl-L-aspartate + phosphate in the CCO-CYTOSOL. Carbamoyl-phosphate:L-aspartate carbamoyltransferase (EC 2.1.3.2), encoded by (Sfum_2090) or (Sfum_3974).
- H+ + N-carbamoyl-L-aspartate -> (S)-dihydroorotate + H2O in the CCO-CYTOSOL. (S)-Dihydroorotate amidohydrolase (EC 3.5.2.3), encoded by Sfum_2091.
- 5-phospho-alpha-D-ribose 1-diphosphate + orotate -> orotidine 5'-phosphate + diphosphate in the CCO-CYTOSOL. Orotidine-5'-phosphate:pyrophosphate phosphoribosyltransferase (EC 2.4.2.10), encoded by Sfum_2766.
- H+ + orotidine 5'-phosphate -> CO2 + UMP in the CCO-CYTOSOL. Orotidine-5'-phosphate carboxy-lyase (EC 4.1.1.23), encoded by Sfum_1728.